One subsystem of SRR9274844.asm1 (Gibbons-Lab/2021_microbiome_course_data), a genome-scale metabolic model of an organism or community that the file does not name: 11 reactions and 18 genes.
The model file names no subsystems; reactions are grouped by the subsystem or pathway that their identifiers have in BiGG, VMH, KEGG or MetaCyc, so a group may be only a fragment of its pathway.

1. CAt6
   Calcium [cytosol] + Sodium [extracellular space] <-> Calcium [extracellular space] + Sodium [cytosol]
   Genes: k141_382_50 or k141_958_66

2. CELBt2
   Cellobiose [extracellular space] + H+ [extracellular space] -> Cellobiose [cytosol] + H+ [cytosol]
   Genes: k141_203_13

3. 2-dehydro-3-deoxy-D-gluconate transport via proton symport, reversible
   2-Dehydro-3-deoxy-D-gluconate [extracellular space] + H+ [extracellular space] -> 2-Dehydro-3-deoxy-D-gluconate [cytosol] + H+ [cytosol]
   Genes: k141_1606_33 or k141_678_11

4. GALt2_3
   Beta D-Galactose [extracellular space] + H+ [extracellular space] -> Beta D-Galactose [cytosol] + H+ [cytosol]
   Genes: k141_203_13

5. GLCAt2
   Alpha D-glucose [extracellular space] + H+ [extracellular space] -> Alpha D-glucose [cytosol] + H+ [cytosol]
   Genes: k141_203_13

6. MALt3r
   H+ [extracellular space] + L-Malate [cytosol] -> H+ [cytosol] + L-Malate [extracellular space]
   Genes: k141_1469_24 or k141_1635_100

7. NAt6
   H+ [extracellular space] + Sodium [extracellular space] -> H+ [cytosol] + Sodium [cytosol]
   Genes: k141_1406_10 or k141_1555_28 or k141_245_39 or k141_716_58 or k141_960_13

8. D sorbitol transport in via proton symport
   H+ [extracellular space] + D-Sorbitol [extracellular space] -> H+ [cytosol] + D-Sorbitol [cytosol]
   Genes: k141_199_2 or k141_203_13

9. XANt3
   Uracil [extracellular space] + Xanthine [extracellular space] -> Uracil [cytosol] + Xanthine [cytosol]
   Genes: k141_958_71

10. Major Facilitator(MFS) TCDB:2.A.18.6.3
   L-Aspartate [extracellular space] + Sodium [extracellular space] -> L-Aspartate [cytosol] + Sodium [cytosol]
   Genes: k141_116_126 or k141_245_49 or k141_314_54

11. Major Facilitator(MFS) TCDB:2.A.1.14.6
   Sodium [extracellular space] + Phosphate [extracellular space] -> Sodium [cytosol] + Phosphate [cytosol]
   Genes: k141_77_61

Genes: k141_382_50, k141_958_66, k141_203_13, k141_1606_33, k141_678_11, k141_1469_24, k141_1635_100, k141_1406_10, k141_1555_28, k141_245_39, k141_716_58, k141_960_13, k141_199_2, k141_958_71, k141_116_126, k141_245_49, k141_314_54, k141_77_61

Subsystem: Secondary transporters